Bacteroides eggerthii DSM 20697 (cgj-tang/MAMBO_MCMC_run): Ubiquinone and other terpenoid-quinone biosynthesis
Organism: Bacteroides eggerthii DSM 20697
4 reactions and 3 genes.
The model file names no subsystems; reactions are grouped by the subsystem or pathway that their identifiers have in BiGG, VMH, KEGG or MetaCyc, so a group may be only a fragment of its pathway.

1. S-adenosylmethione:2-demthylmenaquinone methyltransferase (menaquinone 8) (AMMQT8r)
   2-Demethylmenaquinone 8 + S-Adenosyl-L-methionine <=> S-Adenosyl-L-homocysteine + H+ + Menaquinone 8  (cytosol)
   Genes: 0000000.0.peg.1610

2. 2-heptaprenyl-1,4-naphthoquinone methyltransferase (EC 2.1.1.163) (PHYQS), EC 2.1.1.-
   S-Adenosyl-L-methionine + Demethylphylloquinone <=> S-Adenosyl-L-homocysteine + H+ + phylloquinone  (cytosol)
   Genes: 0000000.0.peg.1610 or 0000000.0.peg.1610

3. 1,4-dihydroxy-2-naphthoate octaprenyltransferase (EC 2.5.1.74) (DHNAOPT)
   1,4-Dihydroxy-2-naphthoate + Phytyl diphosphate <=> CO2 + Demethylphylloquinone + H+ + Diphosphate  (cytosol)
   Genes: 0000000.0.peg.319

4. 2-succinyl-5-enolpyruvyl-6-hydroxy-3-cyclohexene-1-carboxylic-acid synthase (SEPHCHS), EC 2.2.1.9
   2-Oxoglutarate + H+ + Isochorismate => 2-Succinyl-5-enolpyruvyl-6-hydroxy-3-cyclohexene-1-carboxylate + CO2  (cytosol)
   Genes: 0000000.0.peg.2330